One subsystem of AGORA2 Helicobacter pylori GAM250T, a genome-scale metabolic model of Helicobacter pylori GAM250T, version 2.01: 24 reactions and 31 genes.
Reactions are grouped by the subsystem they have in other AGORA2 strains.

1. 1-Pyrroline-4-hydroxy-2-carboxylate aminohydrolase (decyclizing), EC 3.5.4.22
   1-Pyrroline-4-hydroxy-2-carboxylate + H2O + H+ ⇌ 2,5-Dioxopentanoate + Ammonium  (cytoplasm)
   Genes: HMPREF1412_RS02705

2. 5-deoxyadenosine nuclosidase
   5-Deoxyadenosine + H2O → 5-deoxyribose + Adenine  (cytoplasm)

3. N-acetylornithine carbamoyltransferase, EC 2.1.3.9
   N(2)-acetyl-L-ornithine + Carbamoyl phosphate → N-Acetyl-L-citrulline + phosphate  (cytoplasm)
   Genes: WP_001949974.1 or HMPREF1412_RS05390

4. Adenosylmethionine Decarboxylase, EC 4.1.1.50
   S-Adenosyl-L-methionine + H+ → S-Adenosylmethioninamine + CO2  (cytoplasm)

5. amidase, EC 3.5.1.4
   4-Guanidinobutanamide + H2O → 4-Guanidinobutanoate + Ammonium  (cytoplasm)
   Genes: HMPREF1412_RS05690

6. L-Arginine:glycine amidinotransferase
   4-Aminobutanoate + L-arginine ⇌ 4-Guanidinobutanoate + Ornithine  (cytoplasm)
   Genes: WP_001950121.1 or HMPREF1412_RS02655

7. ornithine transaminase, EC 2.6.1.13
   2-Oxoglutarate + Ornithine → L-Glutamate 5-semialdehyde + L-glutamate  (cytoplasm)

8. amidase, EC 3.5.1.4
   H2O + 2-Phenylacetamide → Ammonium + phenylacetate  (cytoplasm)
   Genes: HMPREF1412_RS05690

9. amidase, EC 3.5.1.4
   Acetamide + H2O → Acetate + Ammonium  (cytoplasm)
   Genes: HMPREF1412_RS05690

10. amidase, EC 3.5.1.4
   Acrylamide + H2O → acrylate + Ammonium  (cytoplasm)
   Genes: HMPREF1412_RS05690

11. arginine decarboxylase, EC 4.1.1.19
   L-arginine + H+ → agmatinium(2+) + CO2  (cytoplasm)
   Genes: WP_001949206.1 or HMPREF1412_RS08545

12. Agmantine deiminase, EC 3.5.3.12
   agmatinium(2+) + H2O → N-Carbamoylputrescine + Ammonium  (cytoplasm)
   Genes: HMPREF1412_RS04595

13. Creatinine iminohydrolase
   creatinine + H2O + H+ ⇌ N-Methylhydantoin + Ammonium  (cytoplasm)
   Genes: WP_000825013.1 or HMPREF1412_RS08835 or HMPREF1412_RS08845

14. L-Erythro-4-Hydroxyglutamate:2-Oxoglutarate Aminotransferase, EC 2.6.1.1
   2-Oxoglutarate + erythro-4-hydroxy-L-glutamate(1-) → 4-hydroxy-2-oxoglutarate(2-) + L-glutamate  (cytoplasm)
   Genes: WP_001949147.1 or HMPREF1412_RS07105

15. 2-dehydro-3-deoxy-phosphogluconate aldolase, EC 4.1.2.14
   4-hydroxy-2-oxoglutarate(2-) ⇌ glyoxylate + Pyruvate  (cytoplasm)
   Genes: (HMPREF1412_RS08395 and HMPREF1412_RS08395) or HMPREF1412_RS08395

16. gamma-glutamyl-gamma aminobutyric acid dehydrogenase, EC 1.2.1.-
   gamma-glutamyl-gamma-butyraldehyde + H2O + NADP+ ⇌ gamma-glutamyl-gamma aminobutyric acid + 2 H+ + NADPH  (cytoplasm)
   Genes: WP_001949375.1 or HMPREF1412_RS07875

17. Gamma-glutamyl-gamma aminobutyric acid dehydrogenase, NAD, EC 1.2.1.-
   gamma-glutamyl-gamma-butyraldehyde + H2O + NAD+ ⇌ gamma-glutamyl-gamma aminobutyric acid + 2 H+ + NADH  (cytoplasm)
   Genes: HMPREF1412_RS07875 or WP_001949375.1

18. Glutathionylspermidine synthetase, EC 6.3.1.8
   ATP + Reduced glutathione + Spermidine → ADP + Glutathionylspermidine + H+ + phosphate  (cytoplasm)
   Genes: WP_001949875.1

19. methylthioadenosine nucleosidase, EC 3.2.2.16
   5-Methylthioadenosine + H2O → 5-Methylthio-D-ribose + Adenine  (cytoplasm)

20. L-ProlineNADP+ 5-oxidoreductase, EC 1.5.1.2
   NADP+ + L-proline ⇌ 1-Pyrroline-5-carboxylate + 2 H+ + NADPH  (cytoplasm)
   Genes: HMPREF1412_RS07400 or WP_001949671.1

21. L-ProlineNAD+ 5-Oxidoreductase, EC 1.5.1.2, 1.5.99.8
   NAD+ + L-proline → 1-Pyrroline-5-carboxylate + 2 H+ + NADH  (cytoplasm)
   Genes: WP_001949671.1 or HMPREF1412_RS07400

22. Proline Dehydrogenase, EC 1.5.-.-, 1.5.99.8
   FAD + L-proline → 1-Pyrroline-5-carboxylate + FADH2 + H+  (cytoplasm)
   Genes: HMPREF1412_RS04625

23. Proline dehydrogenase (trans-4-Hydroxy-L-proline), EC 1.5.99.8
   trans-4-hydroxy-L-proline + FAD ⇌ L-1-Pyrroline-3-hydroxy-5-carboxylate + FADH2 + H+  (cytoplasm)
   Genes: HMPREF1412_RS04625

24. urease, EC 3.5.1.5
   H2O + 2 H+ + Urea → CO2 + 2 Ammonium  (cytoplasm)
   Genes: (HMPREF1412_RS04725 and HMPREF1412_RS04725 and HMPREF1412_RS04720) or ((HMPREF1412_RS04710 or WP_000583090.1) and (HMPREF1412_RS04700 or WP_000238762.1) and HMPREF1412_RS04695 and (HMPREF1412_RS04705 or WP_033587470.1)) or HMPREF1412_RS09525

Subsystem: Arginine and proline metabolism